S76_minglc_871_04-11-2021 (andreas-wagner-uzh/community-assembly-2022), a genome-scale metabolic model of an organism or community that the file does not name: subsystems with one or two reactions
The model file names no subsystems; reactions are grouped by the subsystem or pathway that their identifiers have in BiGG, VMH, KEGG or MetaCyc, so a group may be only a fragment of its pathway.

- Phosphate + Sulfoacetaldehyde → Sulfite + actp in the cytosol. acetyl-phosphate:sulfite S-acetyltransferase (acyl-phosphate, no gene assigned.
- 3sala → CO2 + Hypotaurine in the cytosol. 3-Sulfino-L-alanine carboxy-lyase, no gene assigned.
Subsystem: Taurine and hypotaurine metabolism

- H2O + Ethylene oxide → 1,2-Ethanediol in the cytosol. ethylene oxide hydrolase, no gene assigned.
Subsystem: Chloroalkane and chloroalkene degradation

- Ornithine ⇌ D-Ornithine in the cytosol. L-Ornithine racemase, no gene assigned.
- D-Ornithine ⇌ 2,4-Diaminopentanoate in the cytosol. D-Ornithine 4,5-aminomutase, no gene assigned.
Subsystem: D-Arginine and D-ornithine metabolism

- Muconolactone ⇌ cis,cis-Muconate in the cytosol. 2,5-Dihydro-5-oxofuran-2-acetate lyase (decyclizing), no gene assigned.
Subsystem: catechol degradation to beta-ketoadipate

- O2 + Glycerol-3-phosphate ⇌ H2O2 + Glycerone-phosphate in the cytosol. sn-Glycerol-3-phosphate:oxygen 2-oxidoreductase, no gene assigned.
- S-Adenosyl-L-methionine + Phosphoethanolamine → S-Adenosyl-homocysteine + N-Methylethanolamine phosphate in the cytosol. S-Adenosyl-L-methionine:ethanolamine-phosphate N-methyltransferase, no gene assigned.
Subsystem: Glycerophospholipid metabolism

- NAD + mnl1p ⇌ NADH + H+ + 6-O-phosphonato-beta-D-fructofuranose in the cytosol. D-Mannitol-1-phosphate:NAD+ 5-oxidoreductase, no gene assigned.
Subsystem: superpathway of hexitol degradation (bacteria)

- NADP + 3-Hydroxybutanoyl-CoA ⇌ NADPH + H+ + aacoa in the cytosol. (S)-3-Hydroxybutanoyl-CoA:NADP+ oxidoreductase, no gene assigned.
Subsystem: acetyl-CoA fermentation to butanoate II

- H2O + Oxaloacetate ⇌ Acetate + oxa in the cytosol. Oxaloacetate acetylhydrolase, no gene assigned.
Subsystem: oxalate biosynthesis

- NAD + Isoamyl alcohol ⇌ NADH + H+ + 3-Methylbutanal in the cytosol. 3-Methylbutanol:NAD(P) oxidoreductase, no gene assigned.
Subsystem: L-leucine degradation III

- NADPH + H+ + (2E)-Tetradecenoyl-CoA → NADP + tdcoa in the cytosol. trans-Tetradec-2-enoyl-CoA reductase, no gene assigned.
- NADPH + H+ + dd2coa → NADP + ddcacoa in the cytosol. trans-Dodec-2-enoyl-CoA reductase, no gene assigned.
Subsystem: Fatty acid elongation

- H2O + methf + gar → H+ + Tetrahydrofolate + fgam in the cytosol. rxn03005, no gene assigned.
- Tetrahydrofolate + Trimethylsulfonium ⇌ H+ + 5mthf + dms in the cytosol. Trimethylsulfonium:tetrahydrofolate N-methyltransferase, no gene assigned.
Subsystem: One carbon pool by folate

- H2O + thm → H+ + 4ahmmp + 4mhetz in the cytosol. Thiamin hydrolase, no gene assigned.
- Pyruvate + Glyceraldehyde3-phosphate → CO2 + dxyl5p in the cytosol. 1-Deoxy-D-xylulose-5-phosphate pyruvate-lyase (carboxylating), no gene assigned.
Subsystem: Thiamine metabolism

- H2O + NAD + Hexadecanal ⇌ NADH + H+ + hdca in the cytosol. Palmitaldehyde:NAD+ oxidoreductase, no gene assigned.
Subsystem: Fatty Acid Degradation

- S-Adenosyl-L-methionine + UroporphyrinogenIII ⇌ S-Adenosyl-homocysteine + Precorrin 1 in the cytosol. S-adenosyl-L-methionine:uroporphyrinogen-III C-methyltransferase, no gene assigned.
- S-Adenosyl-L-methionine + Precorrin 1 ⇌ S-Adenosyl-homocysteine + dscl in the cytosol. S-adenosyl-L-methionine:precorrin-1 C-methyltransferase, no gene assigned.
Subsystem: adenosylcobalamin biosynthesis II (aerobic)

- O2 + 2 Bilirubin → 2 H2O + 2 Biliverdin in the cytosol. Bilirubin:oxygen oxidoreductase, no gene assigned.
Subsystem: Porphyrin and chlorophyll metabolism

- NAD + 17alpha-Hydroxypregnenolone ⇌ NADH + H+ + 17alpha-Hydroxyprogesterone in the cytosol. 17alpha-Hydroxypregnenolone:NAD+ 3-oxidoreductase, no gene assigned.
- NAD + Testosterone ⇌ NADH + H+ + Androstenedione in the cytosol. Testosterone:NAD+ oxidoreductase, no gene assigned.
Subsystem: Steroid hormone biosynthesis

- NADH + O2 + H+ + Antheraxanthin → H2O + NAD + Violaxanthin in the cytosol. zeaxanthin,NADH:oxygen oxidoreductase, no gene assigned.
- beta-Isorenieratene → 4 H+ + Isorenieratene in the cytosol. rxn07648, no gene assigned.
Subsystem: Carotenoid biosynthesis

- H2O + NAD + L-Leucine ⇌ NADH + NH3 + H+ + 4mop in the cytosol. L-leucine:NAD+ oxidoreductase(deaminating), no gene assigned.
Subsystem: Valine, leucine and isoleucine degradation

- H2O + D-Glutamine → NH3 + glu-D in the cytosol. D-Glutamine amidohydrolase, no gene assigned.
Subsystem: D-Glutamine and D-glutamate metabolism

- NADH + O2 + H+ + SALC → H2O + NAD + CO2 + Catechol in the cytosol. salicylate,NADH:oxygen oxidoreductase (1-hydroxylating,, no gene assigned.
Subsystem: Dioxin degradation

- Phosphoenolpyruvate ⇌ 3-Phosphonopyruvate in the cytosol. Phosphoenolpyruvate 2,3-phosphonomutase, no gene assigned.
Subsystem: Phosphonate and phosphinate metabolism

- D-glucose-6-phosphate → Inositol 3-phosphate in the cytosol. 1D-myo-inositol-3-phosphate lyase (isomerizing), no gene assigned.
- dTDP-4-oxo-6-deoxy-D-glucose → dtdp4d6dm in the cytosol. dTDP-4-dehydro-6-deoxy-D-glucose 3,5-epimerase, no gene assigned.
Subsystem: Streptomycin biosynthesis

- NADPH + H+ + 3oodcoa → NADP + 3hodcoa in the cytosol. rxn07573, no gene assigned.
- 3hodcoa → H2O + od2coa in the cytosol. enoyl-coa hydratase (c18:0), no gene assigned.
Subsystem: Biosynthesis of unsaturated fatty acids

- ipdp + Geranylgeranyl diphosphate → PPi + pendp in the cytosol. GGTT, no gene assigned.
Subsystem: ophiobolin F biosynthesis

- NAD + 2-(R)-Hydroxypropyl-CoM ⇌ NADH + H+ + 2-Oxopropyl-CoM in the cytosol. 2-(2-(R)-Hydroxypropylthio)ethanesulfonate dehydrogenase, no gene assigned.
- NADH + O2 + H+ + Propene ⇌ H2O + NAD + (R)-1,2-Epoxypropane in the cytosol. alkene,NADH:oxygen oxidoreductase, no gene assigned.
Subsystem: propene degradation

- D-Arabinonate ⇌ H2O + 2-Dehydro-3-deoxy-L-pentonate in the cytosol. D-Arabinonate hydro-lyase, no gene assigned.
Subsystem: superpathway of pentose and pentitol degradation

- NADPH + O2 + H+ + tdcoa ⇌ 2 H2O + NADP + (11E)-Tetradecenoyl-CoA in the cytosol. n-tetradecanoyl-CoA,NADPH:O2 oxidoreductase [11-(E) desaturating], no gene assigned.
Subsystem: Spodoptera littoralis pheromone biosynthesis

- L-Citramalyl-CoA ⇌ Pyruvate + Acetyl-CoA in the cytosol. (3S)-Citramalyl-CoA pyruvate-lyase, no gene assigned.
- S-Citramalate → Pyruvate + Acetate in the cytosol. (3S)-citramalate pyruvate-lyase, no gene assigned.
Subsystem: C5-Branched dibasic acid metabolism

- Acetyl-CoA + Deacetylcephalosporin C → CoA + Cephalosporin C in the cytosol. acetyl-CoA:deacetylcephalosporin-C O-acetyltransferase, no gene assigned.
Subsystem: Penicillin and cephalosporin biosynthesis

- H+ + hco3 + cynt ⇌ CO2 + cbm in the cytosol. Cyanate C-N-lyase, no gene assigned.
Subsystem: Nitrogen metabolism

- Pyruvate ⇌ CO2 + Acetaldehyde in the cytosol. Pyruvate carboxy-lyase, no gene assigned.
Subsystem: pyruvate fermentation to ethanol II

- ipdp + Geranyldiphosphate → PPi + (2Z,6E)-Farnesyl diphosphate in the cytosol. Z-farnesyl diphosphate synthase, no gene assigned.
- ipdp + Farnesyldiphosphate → PPi + Geranylgeranyl diphosphate in the cytosol. trans,trans-Farnesyl-diphosphate:isopentenyl-diphosphate, no gene assigned.
Subsystem: Terpenoid backbone biosynthesis

- NADPH + H+ + gal ⇌ NADP + galt in the cytosol. D-Galactose:NADP+ 1-oxidoreductase, no gene assigned.
- ITP + tag6p-D ⇌ IDP + D-Tagatose 1,6-biphosphate in the cytosol. ITP:D-Tagatose 6-phosphate 1-phosphotransferase, no gene assigned.
Subsystem: Galactose metabolism

- Pyruvate + L-Lysine ⇌ L-Alanine + Allysine in the cytosol. L-Lysine:pyruvate aminotransferase, no gene assigned.
Subsystem: L-lysine degradation IX

- NAD + H2 ⇌ NADH + H+ in the cytosol. Hydrogen:NAD+ oxidoreductase, no gene assigned.
Subsystem: hydrogen oxidation II (aerobic, NAD)

- NADP + 23dhmb ⇌ NADPH + H+ + 2-Oxo-3-hydroxyisovalerate in the cytosol. (R)-2,3-Dihydroxy-3-methylbutanoate:NADP+ oxidoreductase, no gene assigned.
- D-Citramalate → H2O + Citraconate in the cytosol. (R)-2-Methylmalate hydro-lyase, no gene assigned.
Subsystem: Valine, leucine and isoleucine biosynthesis

- Palmitoyl-CoA + Retinol → CoA + Retinol palmitate in the cytosol. Palmitoyl-CoA:retinol O-acyltransferase, no gene assigned.
- NAD + 9-cis-Retinol ⇌ NADH + H+ + 9-cis-Retinal in the cytosol. rxn11893, no gene assigned.
Subsystem: Retinol metabolism

- L-Tryptophan + phpyr ⇌ L-Phenylalanine + Indolepyruvate in the cytosol. L-Tryptophan:phenylpyruvate aminotransferase, no gene assigned.
Subsystem: L-tryptophan degradation VIII (to tryptophol)

- NAD + Succinate ⇌ NADH + H+ + fum in the cytosol. succinate:NAD+ oxidoreductase, no gene assigned.
Subsystem: Carbon fixation pathways in prokaryotes

- MTTL + O-Acetyl-L-homoserine ⇌ Acetate + L-Methionine in the cytosol. O-Acetyl-L-homoserine acetate-lyase (adding methanethiol), no gene assigned.
Subsystem: S-methyl-5-thio-alpha-D-ribose 1-phosphate degradation II

- S-Adenosyl-L-methionine + L-Methionine + H+ ⇌ S-Adenosyl-homocysteine + mmet in the cytosol. S-Adenosyl-L-methionine:L-methionine S-methyltransferase, no gene assigned.
Subsystem: S-methyl-L-methionine cycle

- D-Arabinose ⇌ D-Ribulose in the cytosol. D-Arabinose ketol-isomerase, no gene assigned.
Subsystem: D-arabinose degradation II

- NADH + H+ + Cyclohexan-1,2-dione → NAD + 2-Hydroxycyclohexan-1-one in the cytosol. trans-Cyclohexane-1,2-diol:NAD+ 1-oxidoreductase, no gene assigned.
Subsystem: Caprolactam degradation

- NADP + glyc ⇌ NADPH + H+ + dha in the cytosol. Glycerol:NADP+ 2-oxidoreductase, no gene assigned.
Subsystem: Glycerolipid metabolism

- S-Adenosyl-L-methionine + sarcs ⇌ S-Adenosyl-homocysteine + Dimethylglycine in the cytosol. S-adenosyl-L-methionine:sarcosine N-methyltransferase, no gene assigned.
Subsystem: glycine betaine biosynthesis IV (from glycine)

- H2O + Acetyl-CoA + aacoa → CoA + HMG-CoA in the cytosol. (S)-3-Hydroxy-3-methylglutaryl-CoA acetoacetyl-CoA-lyase, no gene assigned.
- acac → CO2 + Acetone in the cytosol. Acetoacetate carboxy-lyase, no gene assigned.
Subsystem: Synthesis and degradation of ketone bodies

- NAD + fmnh2 ⇌ NADH + fmn + H+ in the cytosol. FMNH2:NAD+ oxidoreductase, no gene assigned.
Subsystem: Butirosin and neomycin biosynthesis

- NADPH + H+ + dTDP-3,4-dioxo-2,6-dideoxy-D-glucose ⇌ NADP + dTDP-4-oxo-2,6-dideoxy-alpha-D-glucose in the cytosol. dTDP-4-oxo-2,6-dideoxy-D-glucose:NADP+ 3-oxidoreductase, no gene assigned.
- L-Glutamate + dTDP-4-oxo-6-deoxy-D-glucose → 2-Oxoglutarate + dtdp4addg in the cytosol. dTDP-4-amino-4,6-dideoxy-D-glucose:2-oxoglutarate aminotransferase, no gene assigned.
Subsystem: Polyketide sugar unit biosynthesis

- NAD + 2'-Deoxymugineic acid ⇌ NADH + H+ + 3''-Deamino-3''-oxonicotianamine in the cytosol. 2'-deoxymugineic acid:NAD+ 3''-oxidoreductase, no gene assigned.
Subsystem: 2'-deoxymugineic acid phytosiderophore biosynthesis

- 2 H2O + Cyanuric acid → H2CO3 + Biuret in the cytosol. Cyanuric acid amidohydrolase, no gene assigned.
Subsystem: Atrazine degradation

- 2 NADP + Tetrahydrobiopterin ⇌ 2 NADPH + 2 H+ + 6-Pyruvoyltetrahydropterin in the cytosol. rxn11742, no gene assigned.
Subsystem: erythro-tetrahydrobiopterin biosynthesis I

- H2O + O2 + N-Methylputrescine ⇌ NH3 + H2O2 + 4-Methylaminobutanal in the cytosol. rxn03639, no gene assigned.
Subsystem: N-methyl-Δ1-pyrrolinium cation biosynthesis

- NADPH + CO2 + H+ → NADP + for in the cytosol. Formate:NADP+ oxidoreductase, no gene assigned.
Subsystem: Methane metabolism